Terpenoid backbone biosynthesis in Streptococcus agalactiae GB00111
Subsystem of AGORA2 Streptococcus agalactiae GB00111, a genome-scale metabolic model of Streptococcus agalactiae GB00111, version 2.01. It holds 7 reactions and 5 genes.

1. geranylgeranyltranstransferase, EC 2.5.1.81
   2-trans,6-trans,10-trans-geranylgeranyl diphosphate(3-) + Isopentenyl diphosphate → all-trans-Pentaprenyl diphosphate + Diphosphate  (cytosol)
   Genes: SAG0311_RS113255
   MetaNetX MNXR71442

2. trans-pentaprenyltranstransferase, EC 2.5.1.90
   Isopentenyl diphosphate + all-trans-Pentaprenyl diphosphate → all-trans-Hexaprenyl diphosphate + Diphosphate  (cytosol)
   Genes: SAG0311_RS113255
   MetaNetX MNXR74519

3. trans-hexaprenyltranstransferase, EC 2.5.1.30
   all-trans-Hexaprenyl diphosphate + Isopentenyl diphosphate → all-trans-Heptaprenyl diphosphate + Diphosphate  (cytosol)
   Genes: SAG0311_RS113255 and unknown gene
   MetaNetX MNXR69238

4. all-trans-Heptaprenyltransferase, EC 2.5.1.90
   all-trans-Heptaprenyl diphosphate + Isopentenyl diphosphate → all-trans-Octaprenyl diphosphate + Diphosphate  (cytosol)
   MetaNetX MNXR74518

5. dimethylallyl-diphosphate:leachianone-G 2-dimethylallyltransferase
   Dimethylallyl diphosphate + Leachianone G ⇌ Diphosphate + Sophoraflavanone G  (cytosol)
   Genes: SAG0311_RS116895

6. 2-C-methyl-D-erythritol 4-phosphate cytidylyltransferase, EC 2.7.7.60
   2-C-methyl-D-erythritol 4-phosphate + CTP + H+ → 4-(cytidine 5-diphospho)-2-C-methyl-D-erythritol + Diphosphate  (cytosol)
   Genes: WP_001865311.1 or SAG0311_RS119610
   MetaNetX MNXR69431

7. S-prenyl-L-cysteine:oxygen oxidoreductase
   H2O + O2 + Prenyl-L-cysteine → L-cysteine + Hydrogen peroxide + Prenal  (cytosol)
   Genes: WP_000438899.1